AGORA2 Streptococcus agalactiae MRI Z1 217: Transport, extracellular (part 1 of 3)
Organism: Streptococcus agalactiae MRI Z1 217
466 reactions and 128 genes.

- 1-hydroxy S-ibuprofen-glucuronide [extracellular space] + H+ [extracellular space] → 1-hydroxy S-ibuprofen-glucuronide [cytosol] + H+ [cytosol]. Glucuronate transport in via proton symport (in),1-hydroxy S-ibuprofen-glucuronide, no gene assigned.
- 1-hydroxy S-ibuprofen [cytosol] → 1-hydroxy S-ibuprofen [extracellular space]. beta-glucuronidase reaction product export,1-hydroxy S-ibuprofen, no gene assigned.
- 1-OH-midazolam-glucuronide [extracellular space] + H+ [extracellular space] → 1-OH-midazolam-glucuronide [cytosol] + H+ [cytosol]. Glucuronate transport in via proton symport 1-OH-midazolam-glucuronide, no gene assigned.
- 1-OH-midazolam [cytosol] → 1-OH-midazolam [extracellular space]. beta-glucuronidase reaction product export 1-OH-midazolam, no gene assigned.
- 2-hydroxy-atorvastatin-acyl-glucuronide [extracellular space] + H+ [extracellular space] → 2-hydroxy-atorvastatin-acyl-glucuronide [cytosol] + H+ [cytosol]. Glucuronate transport in via proton symport 2-hydroxy-atorvastatin-acyl-glucuronide, no gene assigned.
- 2-hydroxy-atorvastatin-acid / ortho-hydroxy-atorvastatin acid [cytosol] → 2-hydroxy-atorvastatin-acid / ortho-hydroxy-atorvastatin acid [extracellular space]. beta-glucuronidase reaction product export 2-hydroxy-atorvastatin-acid / ortho-hydroxy-atorvastatin acid, no gene assigned.
- 2-hydroxy-atorvastatin-lactone-glucuronide [extracellular space] + H+ [extracellular space] → 2-hydroxy-atorvastatin-lactone-glucuronide [cytosol] + H+ [cytosol]. Glucuronate transport in via proton symport 2-hydroxy-atorvastatin-lactone-glucuronide, no gene assigned.
- 2-hydroxy-atorvastatin-lactone / ortho-hydroxy-atorvastatin lactone [cytosol] → 2-hydroxy-atorvastatin-lactone / ortho-hydroxy-atorvastatin lactone [extracellular space]. beta-glucuronidase reaction product export 2-hydroxy-atorvastatin-lactone / ortho-hydroxy-atorvastatin lactone, no gene assigned.
- 2-hydroxy S-ibuprofen-glucuronide [extracellular space] + H+ [extracellular space] → 2-hydroxy S-ibuprofen-glucuronide [cytosol] + H+ [cytosol]. Glucuronate transport in via proton symport (in),2-hydroxy S-ibuprofen-glucuronide, no gene assigned.
- 2-hydroxy-S-ibuprofen [cytosol] → 2-hydroxy-S-ibuprofen [extracellular space]. beta-glucuronidase reaction product export,2-hydroxy-S-ibuprofen, no gene assigned.
- 2-Hydroxy Carbamazepine Glucuronide [extracellular space] + H+ [extracellular space] → 2-Hydroxy Carbamazepine Glucuronide [cytosol] + H+ [cytosol]. Glucuronate transport in via proton symport 2-Hydroxy Carbamazepine Glucuronide, no gene assigned.
- 2-Hydroxycarbamazepine [cytosol] → 2-Hydroxycarbamazepine [extracellular space]. beta-glucuronidase reaction product export 2-Hydroxycarbamazepine, no gene assigned.
- 2-Hydroxymetronidazole Glucuronide [extracellular space] + H+ [extracellular space] → 2-Hydroxymetronidazole Glucuronide [cytosol] + H+ [cytosol]. Glucuronate transport in via proton symport 2-Hydroxymetronidazole Glucuronide, no gene assigned.
- 2-Hydroxymetronidazole [cytosol] → 2-Hydroxymetronidazole [extracellular space]. beta-glucuronidase reaction product export 2-Hydroxymetronidazole, no gene assigned.
- 3-hydroxy S-ibuprofen-glucuronide [extracellular space] + H+ [extracellular space] → 3-hydroxy S-ibuprofen-glucuronide [cytosol] + H+ [cytosol]. Glucuronate transport in via proton symport (in),3-hydroxy S-ibuprofen-glucuronide, no gene assigned.
- 3-hydroxy S-ibuprofen [cytosol] → 3-hydroxy S-ibuprofen [extracellular space]. beta-glucuronidase reaction product export,3-hydroxy S-ibuprofen, no gene assigned.
- 3-methoxy-acetaminophen [cytosol] → 3-methoxy-acetaminophen [extracellular space]. beta-glucuronidase reaction product export 3-methoxy-acetaminophen, no gene assigned.
- 3-Hydroxy Carbamazepine Glucuronide [extracellular space] + H+ [extracellular space] → 3-Hydroxy Carbamazepine Glucuronide [cytosol] + H+ [cytosol]. Glucuronate transport in via proton symport 3-Hydroxy Carbamazepine Glucuronide, no gene assigned.
- 3-Hydroxycarbamazepine [cytosol] → 3-Hydroxycarbamazepine [extracellular space]. beta-glucuronidase reaction product export 3-Hydroxycarbamazepine, no gene assigned.
- 3-Hydroxydesloratadine Glucuronide [extracellular space] + H+ [extracellular space] → 3-Hydroxydesloratadine Glucuronide [cytosol] + H+ [cytosol]. Glucuronate transport in via proton symport 3-Hydroxydesloratadine Glucuronide, no gene assigned.
- 3-Hydroxydesloratadine [cytosol] → 3-Hydroxydesloratadine [extracellular space]. beta-glucuronidase reaction product export 3-Hydroxydesloratadine, no gene assigned.
- 3-Hydroxy N-Desethylamiodarone Glucuronide (3-Hydroxy_MDEA_Glc) (M15) [extracellular space] + H+ [extracellular space] → 3-Hydroxy N-Desethylamiodarone Glucuronide (3-Hydroxy_MDEA_Glc) (M15) [cytosol] + H+ [cytosol]. Glucuronate transport in via proton symport 3-Hydroxy N-Desethylamiodarone Glucuronide (3-Hydroxy_MDEA_Glc) (M15), no gene assigned.
- 3-Hydroxy N-Desethylamiodarone (3-Hydroxy_MDEA) (M8) [cytosol] → 3-Hydroxy N-Desethylamiodarone (3-Hydroxy_MDEA) (M8) [extracellular space]. beta-glucuronidase reaction product export 3-Hydroxy N-Desethylamiodarone (3-Hydroxy_MDEA) (M8), no gene assigned.
- 3-Hydroxymorphinan O-Glucuronide [extracellular space] + H+ [extracellular space] → 3-Hydroxymorphinan O-Glucuronide [cytosol] + H+ [cytosol]. Glucuronate transport in via proton symport 3-Hydroxymorphinan O-Glucuronide, no gene assigned.
- 3-Hydroxymorphinan [cytosol] → 3-Hydroxymorphinan [extracellular space]. beta-glucuronidase reaction product export 3-Hydroxymorphinan, no gene assigned.
- 4-Dehydroxytempol 1-O-Glucuronide [extracellular space] + H+ [extracellular space] → 4-Dehydroxytempol 1-O-Glucuronide [cytosol] + H+ [cytosol]. Glucuronate transport in via proton symport 4-Dehydroxytempol 1-O-Glucuronide, no gene assigned.
- 4-Dehydroxytempol [cytosol] → 4-Dehydroxytempol [extracellular space]. beta-glucuronidase reaction product export 4-Dehydroxytempol, no gene assigned.
- 4-OH-midazolam-glucuronide [extracellular space] + H+ [extracellular space] → 4-OH-midazolam-glucuronide [cytosol] + H+ [cytosol]. Glucuronate transport in via proton symport 4-OH-midazolam-glucuronide, no gene assigned.
- 4-OH-midazolam [cytosol] → 4-OH-midazolam [extracellular space]. beta-glucuronidase reaction product export 4-OH-midazolam, no gene assigned.
- 4-Hydroxydiclofenac Glucuronide [extracellular space] + H+ [extracellular space] → 4-Hydroxydiclofenac Glucuronide [cytosol] + H+ [cytosol]. Glucuronate transport in via proton symport 4-Hydroxydiclofenac Glucuronide, no gene assigned.
- 4-Hydroxydiclofenac [cytosol] → 4-Hydroxydiclofenac [extracellular space]. beta-glucuronidase reaction product export 4-Hydroxydiclofenac, no gene assigned.
- 4-Hydroxybenzyl Ketoprofen Glucuronide [extracellular space] + H+ [extracellular space] → 4-Hydroxybenzyl Ketoprofen Glucuronide [cytosol] + H+ [cytosol]. Glucuronate transport in via proton symport 4-Hydroxybenzyl Ketoprofen Glucuronide, no gene assigned.
- 4-Hydroxybenzyl Ketoprofen [cytosol] → 4-Hydroxybenzyl Ketoprofen [extracellular space]. beta-glucuronidase reaction product export 4-Hydroxybenzyl Ketoprofen, no gene assigned.
- 4-Hydroxy Levamisole Glucuronide [extracellular space] + H+ [extracellular space] → 4-Hydroxy Levamisole Glucuronide [cytosol] + H+ [cytosol]. Glucuronate transport in via proton symport 4-Hydroxy Levamisole Glucuronide, no gene assigned.
- 4-Hydroxy Levamisole (M1) [cytosol] → 4-Hydroxy Levamisole (M1) [extracellular space]. beta-glucuronidase reaction product export 4-Hydroxy Levamisole (M1), no gene assigned.
- 4-Hydroxymethamphetamine Glucuronide [extracellular space] + H+ [extracellular space] → 4-Hydroxymethamphetamine Glucuronide [cytosol] + H+ [cytosol]. Glucuronate transport in via proton symport 4-Hydroxymethamphetamine Glucuronide, no gene assigned.
- 4-Hydroxymethamphetamine [cytosol] → 4-Hydroxymethamphetamine [extracellular space]. beta-glucuronidase reaction product export 4-Hydroxymethamphetamine, no gene assigned.
- 4-Hydroxypropranolol Glucuronide [extracellular space] + H+ [extracellular space] → 4-Hydroxypropranolol Glucuronide [cytosol] + H+ [cytosol]. Glucuronate transport in via proton symport 4-Hydroxypropranolol Glucuronide, no gene assigned.
- 4-Hydroxypropanolol [cytosol] → 4-Hydroxypropanolol [extracellular space]. beta-glucuronidase reaction product export 4-Hydroxypropanolol, no gene assigned.
- 4-Hydroxy Triazolam Glucuronide [extracellular space] + H+ [extracellular space] → 4-Hydroxy Triazolam Glucuronide [cytosol] + H+ [cytosol]. Glucuronate transport in via proton symport 4-Hydroxy Triazolam Glucuronide, no gene assigned.
- 4-Hydroxytriazolam [cytosol] → 4-Hydroxytriazolam [extracellular space]. beta-glucuronidase reaction product export 4-Hydroxytriazolam, no gene assigned.
- 4-Hydroxyvoriconazole Glucuronide [extracellular space] + H+ [extracellular space] → 4-Hydroxyvoriconazole Glucuronide [cytosol] + H+ [cytosol]. Glucuronate transport in via proton symport 4-Hydroxyvoriconazole Glucuronide, no gene assigned.
- 4-Hydroxyvoriconazole [cytosol] → 4-Hydroxyvoriconazole [extracellular space]. beta-glucuronidase reaction product export 4-Hydroxyvoriconazole, no gene assigned.
- 5-hydroxy-fluvastatin-glucuronide [extracellular space] + H+ [extracellular space] → 5-hydroxy-fluvastatin-glucuronide [cytosol] + H+ [cytosol]. Glucuronate transport in via proton symport 5-hydroxy-fluvastatin-glucuronide, no gene assigned.
- 5-hydroxy-fluvastatin [cytosol] → 5-hydroxy-fluvastatin [extracellular space]. beta-glucuronidase reaction product export 5-hydroxy-fluvastatin, no gene assigned.
- 5-Hydroxy-Sulfapyridine-O-Glucuronide [extracellular space] + H+ [extracellular space] → 5-Hydroxy-Sulfapyridine-O-Glucuronide [cytosol] + H+ [cytosol]. Glucuronate transport in via proton symport 5-Hydroxy-Sulfapyridine-O-Glucuronide, no gene assigned.
- 5-Hydroxy-Sulfapyridine [cytosol] → 5-Hydroxy-Sulfapyridine [extracellular space]. beta-glucuronidase reaction product export 5-Hydroxy-Sulfapyridine, no gene assigned.
- 6-beta-OH-gliclazide-glucuronide [extracellular space] + H+ [extracellular space] → 6-beta-OH-gliclazide-glucuronide [cytosol] + H+ [cytosol]. Glucuronate transport in via proton symport 6-beta-OH-gliclazide-glucuronide, no gene assigned.
- 6-beta-OH-gliclazide [cytosol] → 6-beta-OH-gliclazide [extracellular space]. beta-glucuronidase reaction product export 6-beta-OH-gliclazide, no gene assigned.
- 6-hydroxy-fluvastatin-glucuronide [extracellular space] + H+ [extracellular space] → 6-hydroxy-fluvastatin-glucuronide [cytosol] + H+ [cytosol]. Glucuronate transport in via proton symport 6-hydroxy-fluvastatin-glucuronide, no gene assigned.
- 6-hydroxy-fluvastatin [cytosol] → 6-hydroxy-fluvastatin [extracellular space]. beta-glucuronidase reaction product export 6-hydroxy-fluvastatin, no gene assigned.
- 7-beta-OH-gliclazide-glucuronide [extracellular space] + H+ [extracellular space] → 7-beta-OH-gliclazide-glucuronide [cytosol] + H+ [cytosol]. Glucuronate transport in via proton symport (in),7-beta-OH-gliclazide-glucuronide, no gene assigned.
- 7-beta-OH-gliclazide [cytosol] → 7-beta-OH-gliclazide [extracellular space]. beta-glucuronidase reaction product export,7-beta-OH-gliclazide, no gene assigned.
- 7-hydroxy-Efavirenz Glucuronide [extracellular space] + H+ [extracellular space] → 7-hydroxy-Efavirenz Glucuronide [cytosol] + H+ [cytosol]. Glucuronate transport in via proton symport 7-hydroxy-Efavirenz Glucuronide, no gene assigned.
- 7-hydroxy-Efavirenz [cytosol] → 7-hydroxy-Efavirenz [extracellular space]. beta-glucuronidase reaction product export 7-hydroxy-Efavirenz, no gene assigned.
- 8,14-Dihydroxyefavirenz Glucuronide [extracellular space] + H+ [extracellular space] → 8,14-Dihydroxyefavirenz Glucuronide [cytosol] + H+ [cytosol]. Glucuronate transport in via proton symport 8 14-Dihydroxyefavirenz Glucuronide, no gene assigned.
- 8,14-Dihydroxyefavirenz [cytosol] → 8,14-Dihydroxyefavirenz [extracellular space]. beta-glucuronidase reaction product export 8 14-Dihydroxyefavirenz, no gene assigned.
- 8-hydroxy-Efavirenz Glucuronide [extracellular space] + H+ [extracellular space] → 8-hydroxy-Efavirenz Glucuronide [cytosol] + H+ [cytosol]. Glucuronate transport in via proton symport 8-hydroxy-Efavirenz Glucuronide, no gene assigned.
- 8-hydroxy-Efavirenz [cytosol] → 8-hydroxy-Efavirenz [extracellular space]. beta-glucuronidase reaction product export 8-hydroxy-Efavirenz, no gene assigned.
- Acetaldehyde [extracellular space] ⇌ Acetaldehyde [cytosol]. Acetaldehyde Reversible Transport, no gene assigned.
- N-acetyl-D-glucosamine [extracellular space] + H+ [extracellular space] → N-acetyl-D-glucosamine [cytosol] + H+ [cytosol]. N-acetylglucosamine transport via proton symport irreversible, no gene assigned.
- N-acetyl-D-glucosamine [extracellular space] + Phosphoenolpyruvate [cytosol] → N-acetyl-D-glucosamine 6-phosphate(2-) [cytosol] + Pyruvate [cytosol]. N-Acetyl-D-glucosamine transport via PEP:Pyr PTS (EC 2.7.1.69), encoded by unknown genes and SAG0165_RS21520.
- Acetaminophen glucuronide [extracellular space] + H+ [extracellular space] → Acetaminophen glucuronide [cytosol] + H+ [cytosol]. Glucuronate transport in via proton symport Acetaminophen glucuronide, no gene assigned.
- Acetaminophen Glucuronide [extracellular space] + H+ [extracellular space] → Acetaminophen Glucuronide [cytosol] + H+ [cytosol]. Glucuronate transport in via proton symport Acetaminophen Glucuronide, no gene assigned.
- acetaminophen/ paracetamol [cytosol] → acetaminophen/ paracetamol [extracellular space]. beta-glucuronidase reaction product export Acetaminophen, no gene assigned.
- N-acetylneuraminate [extracellular space] + ATP [cytosol] + H2O [cytosol] → N-acetylneuraminate [cytosol] + ADP [cytosol] + H+ [cytosol] + phosphate [cytosol]. N-acetylneuraminic acid uptake via ABC transporter, no gene assigned.
- (R)-Acetoin [extracellular space] ⇌ (R)-Acetoin [cytosol]. R acetoin diffusion, no gene assigned.
- Acetyl 4-Aminobenzoylglycine Glucuronide [extracellular space] + H+ [extracellular space] → Acetyl 4-Aminobenzoylglycine Glucuronide [cytosol] + H+ [cytosol]. Glucuronate transport in via proton symport Acetyl 4-Aminobenzoylglycine Glucuronide, no gene assigned.
- Acetyl 4-Aminobenzoylglycine [cytosol] → Acetyl 4-Aminobenzoylglycine [extracellular space]. beta-glucuronidase reaction product export Acetyl 4-Aminobenzoylglycine, no gene assigned.
- Acetate [extracellular space] ⇌ Acetate [cytosol]. acetate transporter, no gene assigned.
- Adenosylcobalamin [extracellular space] + ATP [cytosol] + H2O [cytosol] → Adenosylcobalamin [cytosol] + ADP [cytosol] + H+ [cytosol] + phosphate [cytosol]. Adenosylcobalamin transport via ABC system, encoded by 1154880.3.1660_58.peg.
- L-alanyl-L-aspartate [extracellular space] + ATP [cytosol] + H2O [cytosol] → ADP [cytosol] + L-alanyl-L-aspartate [cytosol] + H+ [cytosol] + phosphate [cytosol]. L-alanyl-L-aspartate transport via ABC system, encoded by SAG0165_RS19055 or (SAG0165_RS19045 or SAG0165_RS16655) or (SAG0165_RS16650 or SAG0165_RS19050) or (SAG0165_RS24095 or SAG0165_RS19035).
- L-alanyl-L-glutamine [extracellular space] + ATP [cytosol] + H2O [cytosol] → ADP [cytosol] + L-alanyl-L-glutamine [cytosol] + H+ [cytosol] + phosphate [cytosol]. L-alanyl-L-glutamine transport via ABC system, encoded by SAG0165_RS19055 or (SAG0165_RS19045 or SAG0165_RS16655) or (SAG0165_RS19050 or SAG0165_RS16650) or (SAG0165_RS19035 or SAG0165_RS24095).
- L-alanyl-L-glutamate [extracellular space] + ATP [cytosol] + H2O [cytosol] → ADP [cytosol] + L-alanyl-L-glutamate [cytosol] + H+ [cytosol] + phosphate [cytosol]. L-alanyl-L-glutamate transport via ABC system, encoded by SAG0165_RS19055 or (SAG0165_RS19045 or SAG0165_RS16655) or (SAG0165_RS19050 or SAG0165_RS16650) or (SAG0165_RS24095 or SAG0165_RS19035).
- L-alanylglycine [extracellular space] + ATP [cytosol] + H2O [cytosol] → ADP [cytosol] + L-alanylglycine [cytosol] + H+ [cytosol] + phosphate [cytosol]. L-alanylglycine transport via ABC system, encoded by SAG0165_RS19055 or (SAG0165_RS19045 or SAG0165_RS16655) or (SAG0165_RS19050 or SAG0165_RS16650) or (SAG0165_RS19035 or SAG0165_RS24095).
- L-alanyl-L-histidine [extracellular space] + ATP [cytosol] + H2O [cytosol] → ADP [cytosol] + L-alanyl-L-histidine [cytosol] + H+ [cytosol] + phosphate [cytosol]. L-alanyl-L-histidine transport via ABC system, encoded by SAG0165_RS19055 or (SAG0165_RS19045 or SAG0165_RS16655) or (SAG0165_RS19050 or SAG0165_RS16650) or (SAG0165_RS19035 or SAG0165_RS24095).
- L-alanyl-L-leucine [extracellular space] + ATP [cytosol] + H2O [cytosol] → ADP [cytosol] + L-alanyl-L-leucine [cytosol] + H+ [cytosol] + phosphate [cytosol]. L-alanyl-L-leucine transport via ABC system, encoded by SAG0165_RS19055 or (SAG0165_RS16655 or SAG0165_RS19045) or (SAG0165_RS19050 or SAG0165_RS16650) or (SAG0165_RS19035 or SAG0165_RS24095).
- L-alanyl-L-threonine [extracellular space] + ATP [cytosol] + H2O [cytosol] → ADP [cytosol] + L-alanyl-L-threonine [cytosol] + H+ [cytosol] + phosphate [cytosol]. L-alanyl-L-threonine transport via ABC system, encoded by SAG0165_RS19055 or (SAG0165_RS16655 or SAG0165_RS19045) or (SAG0165_RS19050 or SAG0165_RS16650) or (SAG0165_RS24095 or SAG0165_RS19035).
- L-alanine [extracellular space] + H+ [extracellular space] ⇌ L-alanine [cytosol] + H+ [cytosol]. L-Alanine Reversible Transport via Proton Symport, no gene assigned.
- 4-Hydroxyalprazolam Glucuronide [extracellular space] + H+ [extracellular space] → 4-Hydroxyalprazolam Glucuronide [cytosol] + H+ [cytosol]. Glucuronate transport in via proton symport 4-Hydroxyalprazolam Glucuronide, no gene assigned.
- 4-Hydroxyalprazolam [cytosol] → 4-Hydroxyalprazolam [extracellular space]. beta-glucuronidase reaction product export 4-Hydroxyalprazolam, no gene assigned.
- Alpha-Hydroxyalprazolam Glucuronide [extracellular space] + H+ [extracellular space] → Alpha-Hydroxyalprazolam Glucuronide [cytosol] + H+ [cytosol]. Glucuronate transport in via proton symport Alpha-Hydroxyalprazolam Glucuronide, no gene assigned.
- Alpha-Hydroxyalprazolam [cytosol] → Alpha-Hydroxyalprazolam [extracellular space]. beta-glucuronidase reaction product export Alpha-Hydroxyalprazolam, no gene assigned.
- Desmethylalfentanil Glucuronide (AM14 Glucuronide) [extracellular space] + H+ [extracellular space] → Desmethylalfentanil Glucuronide (AM14 Glucuronide) [cytosol] + H+ [cytosol]. Glucuronate transport in via proton symport Desmethylalfentanil Glucuronide (AM14 Glucuronide), no gene assigned.
- Desmethylalfentanil (AM14) [cytosol] → Desmethylalfentanil (AM14) [extracellular space]. beta-glucuronidase reaction product export Desmethylalfentanil (AM14), no gene assigned.
- AM1c (cyclosporine) [cytosol] → AM1c (cyclosporine) [extracellular space]. beta-glucuronidase reaction product export AM1c (cyclosporine), no gene assigned.
- AM1c-glucuronide (cyclosporine) [extracellular space] + H+ [extracellular space] → AM1c-glucuronide (cyclosporine) [cytosol] + H+ [cytosol]. Glucuronate transport in via proton symport AM1c-glucuronide (cyclosporine), no gene assigned.
- N-(4-Hydroxyphenyl)Propanamide Glucuronide (AM5 Glucuronide) [extracellular space] + H+ [extracellular space] → N-(4-Hydroxyphenyl)Propanamide Glucuronide (AM5 Glucuronide) [cytosol] + H+ [cytosol]. Glucuronate transport in via proton symport N-(4-Hydroxyphenyl)Propanamide Glucuronide (AM5 Glucuronide), no gene assigned.
- N-(4-Hydroxyphenyl)Propanamide (AM5) [cytosol] → N-(4-Hydroxyphenyl)Propanamide (AM5) [extracellular space]. beta-glucuronidase reaction product export N-(4-Hydroxyphenyl)Propanamide (AM5), no gene assigned.
- Desmethylnoralfentanil Glucuronide (AM6 Glucuronide) [extracellular space] + H+ [extracellular space] → Desmethylnoralfentanil Glucuronide (AM6 Glucuronide) [cytosol] + H+ [cytosol]. Glucuronate transport in via proton symport Desmethylnoralfentanil Glucuronide (AM6 Glucuronide), no gene assigned.
- Desmethylnoralfentanil (AM6) [cytosol] → Desmethylnoralfentanil (AM6) [extracellular space]. beta-glucuronidase reaction product export Desmethylnoralfentanil (AM6), no gene assigned.
- Carboxylamiodarone Glucuronide (M19) [extracellular space] + H+ [extracellular space] → Carboxylamiodarone Glucuronide (M19) [cytosol] + H+ [cytosol]. Glucuronate transport in via proton symport Carboxylamiodarone Glucuronide (M19), no gene assigned.
- Carboxylamiodarone (M12) [cytosol] → Carboxylamiodarone (M12) [extracellular space]. beta-glucuronidase reaction product export Carboxylamiodarone (M12), no gene assigned.
- Amiodarone Glucuronide (M16) [extracellular space] + H+ [extracellular space] → Amiodarone Glucuronide (M16) [cytosol] + H+ [cytosol]. Glucuronate transport in via proton symport Amiodarone Glucuronide (M16), no gene assigned.
- Amiodarone [cytosol] → Amiodarone [extracellular space]. beta-glucuronidase reaction product export Amiodarone, no gene assigned.
- Amantadine M6 Glucuronide [extracellular space] + H+ [extracellular space] → Amantadine M6 Glucuronide [cytosol] + H+ [cytosol]. Glucuronate transport in via proton symport Amantadine M6 Glucuronide, no gene assigned.
- Oxidation Product Of M3 M6 [cytosol] → Oxidation Product Of M3 M6 [extracellular space]. beta-glucuronidase reaction product export Oxidation Product Of M3 M6, no gene assigned.
- 4-Aminobenzoylglycine Glucuronide [extracellular space] + H+ [extracellular space] → 4-Aminobenzoylglycine Glucuronide [cytosol] + H+ [cytosol]. Glucuronate transport in via proton symport 4-Aminobenzoylglycine Glucuronide, no gene assigned.
- 4-Aminobenzoylglycine [cytosol] → 4-Aminobenzoylglycine [extracellular space]. beta-glucuronidase reaction product export 4-Aminobenzoylglycine, no gene assigned.
- Arbutin [extracellular space] + Phosphoenolpyruvate [cytosol] → Arbutin 6-phosphate [cytosol] + Pyruvate [cytosol]. arbutin transport via PEP:Pyr PTS, encoded by SAG0165_RS21520 and (SAG0165_RS0112720 or SAG0165_RS15220) and (SAG0165_RS0112720 or SAG0165_RS15220) and unknown gene and (SAG0165_RS0112720 or SAG0165_RS15220).
- L-arabinose [extracellular space] + ATP [cytosol] + H2O [cytosol] → ADP [cytosol] + L-arabinose [cytosol] + H+ [cytosol] + phosphate [cytosol]. L-arabinose transport via ABC system (EC 3.6.3.17), encoded by SAG0165_RS15375.
- L-arginine [extracellular space] + ATP [cytosol] + H2O [cytosol] → ADP [cytosol] + L-arginine [cytosol] + H+ [cytosol] + phosphate [cytosol]. L-arginine transport via ABC system (EC 3.6.3.21), encoded by 1154880.3.1210_30.peg.
- L-arginine [extracellular space] + Ornithine [cytosol] ⇌ L-arginine [cytosol] + Ornithine [extracellular space]. Y+Lat2 Utilized Transport, encoded by 1154880.3.1470.peg or 1154880.3.2125.peg.
- L-arginine [extracellular space] + H+ [extracellular space] → L-arginine [cytosol] + H+ [cytosol]. L arginine transport in via proton symport, no gene assigned.
- Arsenobetaine [extracellular space] + ATP [cytosol] + H2O [cytosol] → ADP [cytosol] + Arsenobetaine [cytosol] + H+ [cytosol] + phosphate [cytosol]. arsenobetaine transport in via ABC system, encoded by SAG0165_RS22545 and SAG0165_RS22540 and SAG0165_RS22545.
- L-asparagine [extracellular space] + H+ [extracellular space] ⇌ L-asparagine [cytosol] + H+ [cytosol]. L-asparagine reversible transport via proton symport, no gene assigned.
- L-aspartate [extracellular space] + H+ [extracellular space] ⇌ L-aspartate [cytosol] + H+ [cytosol]. L-aspartate reversible transport via proton symport, no gene assigned.
- atorvastatin-acid [cytosol] → atorvastatin-acid [extracellular space]. beta-glucuronidase reaction product export atorvastatin-acid, no gene assigned.
- atorvastatin-acyl-glucuronide / G2 [extracellular space] + H+ [extracellular space] → atorvastatin-acyl-glucuronide / G2 [cytosol] + H+ [cytosol]. Glucuronate transport in via proton symport atorvastatin-acyl-glucuronide / G2, no gene assigned.
- atorvastatin-ether-glucuronide -G1 [extracellular space] + H+ [extracellular space] → atorvastatin-ether-glucuronide -G1 [cytosol] + H+ [cytosol]. Glucuronate transport in via proton symport atorvastatin-ether-glucuronide -G1, no gene assigned.
- atorvastatin-lactone-ether-glucuronide / G3 [extracellular space] + H+ [extracellular space] → atorvastatin-lactone-ether-glucuronide / G3 [cytosol] + H+ [cytosol]. Glucuronate transport in via proton symport atorvastatin-lactone-ether-glucuronide / G3, no gene assigned.
- atorvastatin-lactone [cytosol] → atorvastatin-lactone [extracellular space]. beta-glucuronidase reaction product export atorvastatin-lactone, no gene assigned.
- Bis-(P-Hydroxy-Phenyl)-Pyridyl-2-Methane Glucuronide [extracellular space] + H+ [extracellular space] → Bis-(P-Hydroxy-Phenyl)-Pyridyl-2-Methane Glucuronide [cytosol] + H+ [cytosol]. Glucuronate transport in via proton symport Bis-(P-Hydroxy-Phenyl)-Pyridyl-2-Methane Glucuronide, no gene assigned.
- (Bis-(P-Hydroxyphenyl)-Pyridyl-2-Methane [cytosol] → (Bis-(P-Hydroxyphenyl)-Pyridyl-2-Methane [extracellular space]. beta-glucuronidase reaction product export (Bis-(P-Hydroxyphenyl)-Pyridyl-2-Methane, no gene assigned.
- BILR 355 [cytosol] → BILR 355 [extracellular space]. beta-glucuronidase reaction product export BILR 355, no gene assigned.
- BILR M10 [extracellular space] + H+ [extracellular space] → BILR M10 [cytosol] + H+ [cytosol]. Glucuronate transport in via proton symport BILR M10, no gene assigned.
- BILR M12 [extracellular space] + H+ [extracellular space] → BILR M12 [cytosol] + H+ [cytosol]. Glucuronate transport in via proton symport BILR M12, no gene assigned.
- BILR M14 [cytosol] → BILR M14 [extracellular space]. beta-glucuronidase reaction product export BILR M14, no gene assigned.
- BILR M15 [extracellular space] + H+ [extracellular space] → BILR M15 [cytosol] + H+ [cytosol]. Glucuronate transport in via proton symport BILR M15, no gene assigned.
- BILR M16 [extracellular space] + H+ [extracellular space] → BILR M16 [cytosol] + H+ [cytosol]. Glucuronate transport in via proton symport BILR M16, no gene assigned.
- BILR M7 [cytosol] → BILR M7 [extracellular space]. beta-glucuronidase reaction product export BILR M7, no gene assigned.
- Bosentan Glucuronide [extracellular space] + H+ [extracellular space] → Bosentan Glucuronide [cytosol] + H+ [cytosol]. Glucuronate transport in via proton symport Bosentan Glucuronide, no gene assigned.
- Bosentan [cytosol] → Bosentan [extracellular space]. beta-glucuronidase reaction product export Bosentan, no gene assigned.
- ATP [cytosol] + Biotin [extracellular space] + H2O [cytosol] → ADP [cytosol] + Biotin [cytosol] + H+ [cytosol] + phosphate [cytosol]. Biotin transport via ABC system, encoded by 1154880.3.982_16.peg.
- Benzoic Acid Glucuronide [extracellular space] + H+ [extracellular space] → Benzoic Acid Glucuronide [cytosol] + H+ [cytosol]. Glucuronate transport in via proton symport Benzoic Acid Glucuronide, no gene assigned.
- benzoate [cytosol] → benzoate [extracellular space]. beta-glucuronidase reaction product export Benzoate, no gene assigned.
- S-carboxy ibuprofen glucuronide [extracellular space] + H+ [extracellular space] → S-carboxy ibuprofen glucuronide [cytosol] + H+ [cytosol]. Glucuronate transport in via proton symport (in),S-carboxy ibuprofen glucuronide, no gene assigned.
- S-carboxy ibuprofen [cytosol] → S-carboxy ibuprofen [extracellular space]. beta-glucuronidase reaction product export,S-carboxy ibuprofen, no gene assigned.
- calcium(2+) [extracellular space] + H+ [cytosol] → calcium(2+) [cytosol] + H+ [extracellular space]. Calcium transport via proton antiport, irreversible, no gene assigned.
- Carbamazepine Glucuronide [extracellular space] + H+ [extracellular space] → Carbamazepine Glucuronide [cytosol] + H+ [cytosol]. Glucuronate transport in via proton symport Carbamazepine Glucuronide, no gene assigned.
- Carbamazepine [cytosol] → Carbamazepine [extracellular space]. beta-glucuronidase reaction product export Carbamazepine, no gene assigned.
- CD6168 Glucuronide [extracellular space] + H+ [extracellular space] → CD6168 Glucuronide [cytosol] + H+ [cytosol]. Glucuronate transport in via proton symport CD6168 Glucuronide, no gene assigned.
- CD6168 [cytosol] → CD6168 [extracellular space]. beta-glucuronidase reaction product export CD6168, no gene assigned.
- cellobiose [extracellular space] + Phosphoenolpyruvate [cytosol] → 6-Phospho-beta-D-glucosyl-(1,4)-D-glucose [cytosol] + Pyruvate [cytosol]. cellobiose transport via PEPPyr PTS, encoded by (unknown gene and SAG0165_RS16510) or SAG0165_RS16515.
- ATP [cytosol] + L-cysteinylglycine [extracellular space] + H2O [cytosol] → ADP [cytosol] + L-cysteinylglycine [cytosol] + H+ [cytosol] + phosphate [cytosol]. L-cysteinylglycine transport via ABC system, encoded by SAG0165_RS19055 or (SAG0165_RS19045 or SAG0165_RS16655) or (SAG0165_RS19050 or SAG0165_RS16650) or (SAG0165_RS24095 or SAG0165_RS19035).
- Chloramphenicol 3-Glucuronide [extracellular space] + H+ [extracellular space] → Chloramphenicol 3-Glucuronide [cytosol] + H+ [cytosol]. Glucuronate transport in via proton symport Chloramphenicol 3-Glucuronide, no gene assigned.
- ATP [cytosol] + Choline [extracellular space] + H2O [cytosol] → ADP [cytosol] + Choline [cytosol] + H+ [cytosol] + phosphate [cytosol]. choline transport via ABC system, encoded by SAG0165_RS21060 and unknown gene and SAG0165_RS21065 and SAG0165_RS18510.
- ATP [cytosol] + Choline sulfate [extracellular space] + H2O [cytosol] → ADP [cytosol] + Choline sulfate [cytosol] + H+ [cytosol] + phosphate [cytosol]. Choline ABC transport, encoded by SAG0165_RS21065 and SAG0165_RS18510 and unknown gene and SAG0165_RS21060.
- Carboxycelecoxib Glucuronide [extracellular space] + H+ [extracellular space] → Carboxycelecoxib Glucuronide [cytosol] + H+ [cytosol]. Glucuronate transport in via proton symport Carboxycelecoxib Glucuronide, no gene assigned.
- Carboxycelecoxib [cytosol] → Carboxycelecoxib [extracellular space]. beta-glucuronidase reaction product export Carboxycelecoxib, no gene assigned.
- Celecoxib Glucuronide [extracellular space] + H+ [extracellular space] → Celecoxib Glucuronide [cytosol] + H+ [cytosol]. Glucuronate transport in via proton symport Celecoxib Glucuronide, no gene assigned.
- Celecoxib [cytosol] → Celecoxib [extracellular space]. beta-glucuronidase reaction product export Celecoxib, no gene assigned.
- Clopidogrel Carboxylic Acid [cytosol] → Clopidogrel Carboxylic Acid [extracellular space]. beta-glucuronidase reaction product export Clopidogrel Carboxylic Acid, no gene assigned.
- Clopidogrel Acyl-Beta-D-Glucuronide [extracellular space] + H+ [extracellular space] → Clopidogrel Acyl-Beta-D-Glucuronide [cytosol] + H+ [cytosol]. Glucuronate transport in via proton symport Clopidogrel Acyl-Beta-D-Glucuronide, no gene assigned.
- CO2 [extracellular space] ⇌ CO2 [cytosol]. CO2 Transporter via Diffusion, no gene assigned.
- Co2+ [cytosol] ⇌ Co2+ [extracellular space]. cobalt transport in/out via permease (no H+), encoded by SAG0165_RS13945 or SAG0165_RS15470 or SAG0165_RS23260.
- ATP [cytosol] + L-Carnitine [extracellular space] + H2O [cytosol] → ADP [cytosol] + L-Carnitine [cytosol] + H+ [cytosol] + phosphate [cytosol]. L-carnitine transport via ABC system, encoded by SAG0165_RS18510 and SAG0165_RS21065 and SAG0165_RS21060 and unknown gene.
- cerivastatin-M1 [cytosol] → cerivastatin-M1 [extracellular space]. beta-glucuronidase reaction product export cerivastatin-M1, no gene assigned.
- cerivastatin-M23 [cytosol] → cerivastatin-M23 [extracellular space]. beta-glucuronidase reaction product export cerivastatin-M23, no gene assigned.
- ATP [cytosol] + crotonobetaine [extracellular space] + H2O [cytosol] → ADP [cytosol] + crotonobetaine [cytosol] + H+ [cytosol] + phosphate [cytosol]. Crotono-betaine ABC transport, encoded by SAG0165_RS22545 and SAG0165_RS22540 and SAG0165_RS22545.
- cerivastatin-M1-glucuronide [extracellular space] + H+ [extracellular space] → cerivastatin-M1-glucuronide [cytosol] + H+ [cytosol]. Glucuronate transport in via proton symport cerivastatin-M1-glucuronide, no gene assigned.
- cerivastatin-M23-glucuronide [extracellular space] + H+ [extracellular space] → cerivastatin-M23-glucuronide [cytosol] + H+ [cytosol]. Glucuronate transport in via proton symport cerivastatin-M23-glucuronide, no gene assigned.
- ATP [cytosol] + L-cysteine [extracellular space] + H2O [cytosol] → ADP [cytosol] + L-cysteine [cytosol] + H+ [cytosol] + phosphate [cytosol]. L-cysteine transport via ABC system (EC 3.6.3.21), encoded by 1154880.3.1497_19.peg or 1154880.3.462_20.peg or 1154880.3.463_19.peg.
- Deaminated Amiodarone Glucuronide (M14) [extracellular space] + H+ [extracellular space] → Deaminated Amiodarone Glucuronide (M14) [cytosol] + H+ [cytosol]. Glucuronate transport in via proton symport Deaminated Amiodarone Glucuronide (M14), no gene assigned.
- Deaminated Amiodarone (M5) [cytosol] → Deaminated Amiodarone (M5) [extracellular space]. beta-glucuronidase reaction product export Deaminated Amiodarone (M5), no gene assigned.